One subsystem of filtered-Reactions.tbl (DriesClose/Validation-PaRMMoSaHN), a genome-scale metabolic model of an organism or community that the file does not name: 36 reactions and 6 genes.

- (R)-3-Hydroxybutanoyl-[acyl-carrier protein] => H2O + But-2-enoyl-[acyl-carrier protein] in the cytosol. (3R)-3-Hydroxybutanoyl-[acyl-carrier-protein] hydro-lyase (EC 4.2.1.59, 4.2.1.58, 4.2.1.60, 4.2.1.61), encoded by EABAIN_02765 or EABAIN_04210. KEGG R04428; MetaNetX MNXR94886.
- (R)-3-Hydroxyacyl-[acyl-carrier protein] <=> H2O + But-2-enoyl-[acyl-carrier protein] in the cytosol. 3-hydroxyacyl-[acyl-carrier-protein] dehydratase (n-C4:0) (EC 4.2.1.59, 4.2.1.58, 4.2.1.60, 4.2.1.61), encoded by EABAIN_02765 or EABAIN_04210.
- D-3-Hydroxyhexanoyl-[acp] <=> H2O + (2E)-Hexenoyl-[acp] in the cytosol. (3R)-3-Hydroxybutanoyl-[acyl-carrier-protein] hydro-lyase (EC 4.2.1.59, 4.2.1.58, 4.2.1.60, 4.2.1.61), encoded by EABAIN_02765 or EABAIN_03965 or EABAIN_04210. KEGG R04954; MetaNetX MNXR94887.
- H+ + NADPH + (2E)-Hexenoyl-[acp] => NADP + Hexanoyl-ACP in the cytosol. Hexanoyl-[acyl-carrier protein]:oxoacyl- and enoyl-reducing and thioester-hydrolysing) (EC 1.3.1.10, 1.3.1.104, 1.3.1.39), encoded by EABAIN_02770 or EABAIN_03965. KEGG R04956; MetaNetX MNXR109247.
- H+ + Hexanoyl-ACP + Malonyl-acyl-carrierprotein- => CO2 + 3-oxooctanoyl-acp + ACP in the cytosol. hexanoyl-[acyl-carrier protein]:malonyl-[acyl-carrier-protein] C-acyltransferase (decarboxylating) (EC 2.3.1.180), encoded by EABAIN_03965 or EABAIN_04180 or EABAIN_04200. KEGG R04957; MetaNetX MNXR109248.
- R-3-hydroxypalmitoyl-acyl-carrierprotein- <=> H2O + (2E)-Hexadecenoyl-[acp] in the cytosol. (3R)-3-Hydroxypalmitoyl-[acyl-carrier-protein] hydro-lyase (EC 4.2.1.59, 4.2.1.58, 4.2.1.60, 4.2.1.61), encoded by EABAIN_02765 or EABAIN_03965 or EABAIN_04210. KEGG R04544; MetaNetX MNXR94881.
- H+ + NADPH + (2E)-Hexadecenoyl-[acp] <=> NADP + Palmitoyl-ACP in the cytosol. trans hexadecenoyl-[acp] reductase (NADPH, B-specific) (EC 1.3.1.10, 1.3.1.104, 1.3.1.39), encoded by EABAIN_02770.
- H+ + Malonyl-acyl-carrierprotein- + Palmitoyl-ACP => CO2 + ACP + 3-Oxooctadecanoyl-[acyl-carrier protein] in the cytosol. 3-oxoacyl-[acyl-carrier-protein] synthase (n-C18:0) (EC 2.3.1.179, 2.3.1.41), encoded by EABAIN_04200.
- (R)-3-Hydroxydecanoyl-[acyl-carrier protein] <=> H2O + (2E)-Decenoyl-[acp] in the cytosol. (3R)-3-Hydroxybutanoyl-[acyl-carrier-protein] hydro-lyase (EC 4.2.1.59, 4.2.1.58, 4.2.1.60, 4.2.1.61), encoded by EABAIN_02765 or EABAIN_03965 or EABAIN_04210. KEGG R04535; MetaNetX MNXR94876.
- (R)-3-Hydroxyoctanoyl-[acyl-carrier protein] => H2O + (2E)-Octenoyl-[acp] in the cytosol. (3R)-3-Hydroxybutanoyl-[acyl-carrier-protein] hydro-lyase (EC 4.2.1.59, 4.2.1.58, 4.2.1.60, 4.2.1.61), encoded by EABAIN_02765 or EABAIN_03965 or EABAIN_04210. KEGG R04537; MetaNetX MNXR94888.
- H+ + NADPH + (2E)-Octenoyl-[acp] => NADP + Octanoyl-ACP in the cytosol. Octanoyl-[acyl-carrier protein]:malonyl-CoA C-acyltransferase(decarboxylating, oxoacyl- and enoyl-reducing and thioester-hydrolysing) (EC 1.3.1.10, 1.3.1.104, 1.3.1.39), encoded by EABAIN_02770 or EABAIN_03965. KEGG R04959; MetaNetX MNXR109250.
- H+ + Octanoyl-ACP + Malonyl-acyl-carrierprotein- => CO2 + 3-oxodecanoyl-acp + ACP in the cytosol. Octanoyl-[acyl-carrier protein]:malonyl-[acyl-carrier-protein] C-acyltransferase (decarboxylating) (EC 2.3.1.180), encoded by EABAIN_03965 or EABAIN_04180 or EABAIN_04200. KEGG R04960; MetaNetX MNXR109251.
- HMA <=> H2O + (2E)-Tetradecenoyl-[acp] in the cytosol. (3R)-3-Hydroxypalmitoyl-[acyl-carrier-protein] hydro-lyase (EC 4.2.1.59, 4.2.1.58, 4.2.1.60, 4.2.1.61), encoded by EABAIN_02765 or EABAIN_03965 or EABAIN_04210. KEGG R04568; MetaNetX MNXR94879.
- H+ + Myristoyl-ACP + Malonyl-acyl-carrierprotein- => CO2 + 3-oxohexadecanoyl-acp + ACP in the cytosol. Tetradecanoyl-[acyl-carrier protein]:malonyl-[acyl-carrier-protein] C-acyltransferase (decarboxylating) (EC 2.3.1.180), encoded by EABAIN_03965 or EABAIN_04180 or EABAIN_04200. KEGG R04968; MetaNetX MNXR109257.
- H+ + Butyryl-ACP + Malonyl-acyl-carrierprotein- => CO2 + 3-Oxohexanoyl-[acp] + ACP in the cytosol. butyryl-[acyl-carrier protein]:malonyl-[acyl-carrier-protein] C-acyltransferase (decarboxylating) (EC 2.3.1.180), encoded by EABAIN_03965 or EABAIN_04180 or EABAIN_04200. KEGG R04952; MetaNetX MNXR109245.
- H+ + Decanoyl-ACP + Malonyl-acyl-carrierprotein- => CO2 + 3-oxododecanoyl-acp + ACP in the cytosol. Decanoyl-[acyl-carrier protein]:malonyl-[acyl-carrier-protein] C-acyltransferase (decarboxylating) (EC 2.3.1.180), encoded by EABAIN_03965 or EABAIN_04180 or EABAIN_04200. KEGG R04963; MetaNetX MNXR109254.
- H+ + NADPH + (2E)-Dodecenoyl-[acp] => NADP + Dodecanoyl-ACP in the cytosol. Dodecanoyl-[acyl-carrier protein]: malonyl-CoA C-acyltransferase(decarboxylating, oxoacyl- and enoyl-reducing and thioester-hydrolysing) (EC 1.3.1.10, 1.3.1.104, 1.3.1.39), encoded by EABAIN_02770 or EABAIN_03965. KEGG R04725; MetaNetX MNXR109081.
- H+ + Dodecanoyl-ACP + Malonyl-acyl-carrierprotein- => CO2 + 3-oxotetradecanoyl-acp + ACP in the cytosol. dodecanoyl-[acyl-carrier-protein]:malonyl-[acyl-carrier-protein] C-acyltransferase (decarboxylating) (EC 2.3.1.180), encoded by EABAIN_03965 or EABAIN_04180 or EABAIN_04200. KEGG R04726; MetaNetX MNXR109082.
- H+ + NADPH + trans-2,3-Dehydroacyl-[acyl-carrier protein] => NADP + Acyl-[acyl-carrier protein] in the cytosol. Acyl-[acyl-carrier protein]:NADP+ oxidoreductase (A-specific) (EC 1.3.1.10, 1.3.1.104, 1.3.1.39), encoded by EABAIN_02770. KEGG R01404; MetaNetX MNXR106971.
- R-3-hydroxypalmitoyl-acyl-carrierprotein- <=> H2O + 2-Hexadecenoyl-[acyl-carrier protein] in the cytosol. (3R)-3-Hydroxypalmitoyl-[acyl-carrier protein] hydro-lyase (EC 4.2.1.59, 4.2.1.58, 4.2.1.60, 4.2.1.61), encoded by EABAIN_02765 or EABAIN_04210.
- (R)-3-hydroxy-cis-dodec-5-enoyl-[acyl-carrier protein] => H2O + trans-3-cis-5-dodecenoyl-[acyl-carrier protein] in the cytosol. 3-hydroxyacyl-[acyl-carrier-protein] dehydratase (n-C12:1) (EC 4.2.1.59, 4.2.1.58, 4.2.1.60, 4.2.1.61), encoded by EABAIN_02765 or EABAIN_04210.
- (R)-3-hydroxy-cis-myristol-7-eoyl-[acyl-carrier protein] => H2O + trans-3-cis-7-myristoleoyl-[acyl-carrier protein] in the cytosol. 3-hydroxyacyl-[acyl-carrier-protein] dehydratase (n-C14:1) (EC 4.2.1.59, 4.2.1.58, 4.2.1.60, 4.2.1.61), encoded by EABAIN_02765 or EABAIN_04210.
- (R)-3-hydroxy-cis-palm-9-eoyl-[acyl-carrier protein] => H2O + trans-3-cis-9-palmitoleoyl-[acyl-carrier protein] in the cytosol. 3-hydroxyacyl-[acyl-carrier-protein] dehydratase (n-C16:1) (EC 4.2.1.59, 4.2.1.58, 4.2.1.60, 4.2.1.61), encoded by EABAIN_02765 or EABAIN_04210.
- R-3-Hydroxyoctadecanoyl-acyl-carrierprotein- => H2O + trans-octadec-2-enoyl-[acyl-carrier protein] in the cytosol. 3-hydroxyacyl-[acyl-carrier-protein] dehydratase (n-C18:0) (EC 4.2.1.59, 4.2.1.58, 4.2.1.60, 4.2.1.61), encoded by EABAIN_02765 or EABAIN_04210. KEGG R07764; MetaNetX MNXR94883.
- (R)-3-hydroxy-cis-vacc-11-enoyl-[acyl-carrier protein] => H2O + trans-3-cis-11-vacceoyl-[acyl-carrier protein] in the cytosol. 3-hydroxyacyl-[acyl-carrier-protein] dehydratase (n-C18:1) (EC 4.2.1.59, 4.2.1.58, 4.2.1.60, 4.2.1.61), encoded by EABAIN_02765 or EABAIN_04210.
- H+ + Malonyl-acyl-carrierprotein- + cis-dec-3-enoyl-[acyl-carrier protein] => CO2 + ACP + 3-oxo-cis-dodec-5-enoyl-[acyl-carrier protein] in the cytosol. 3-oxoacyl-[acyl-carrier-protein] synthase (n-C12:1) (EC 2.3.1.179, 2.3.1.41), encoded by EABAIN_04200.
- H+ + Malonyl-acyl-carrierprotein- + cis-dodec-5-enoyl-[acyl-carrier protein] => CO2 + ACP + 3-oxo-cis-myristol-7-eoyl-[acyl-carrier protein] in the cytosol. 3-oxoacyl-[acyl-carrier-protein] synthase (n-C14:1) (EC 2.3.1.179, 2.3.1.41), encoded by EABAIN_04200.
- H+ + Malonyl-acyl-carrierprotein- + Tetradecenoyl-ACP => CO2 + ACP + 3-oxo-cis-palm-9-eoyl-[acyl-carrier protein] in the cytosol. 3-oxoacyl-[acyl-carrier-protein] synthase (n-C16:1) (EC 2.3.1.179, 2.3.1.41), encoded by EABAIN_04200.
- H+ + Malonyl-acyl-carrierprotein- + Hexadecenoyl-ACP => CO2 + ACP + 3-oxo-cis-vacc-11-enoyl-[acyl-carrier protein] in the cytosol. 3-oxoacyl-[acyl-carrier-protein] synthase (n-C18:1) (EC 2.3.1.179, 2.3.1.41), encoded by EABAIN_04200.
- 12 H+ + 8 NADPH + 4 Malonyl-acyl-carrierprotein- + Iso-C6:0 ACP => 4 H2O + 4 CO2 + 8 NADP + 4 ACP + Iso-C14:0 ACP in the cytosol. b-ketoacyl synthetase (Iso-C14:0) (EC 2.3.1.179, 2.3.1.41), encoded by EABAIN_04200.
- 12 H+ + 8 NADPH + 4 Malonyl-acyl-carrierprotein- + Iso-C7:0 ACP => 4 H2O + 4 CO2 + 8 NADP + 4 ACP + iso-C15:0 ACP in the cytosol. b-ketoacyl synthetase (Iso-C15:0) (EC 2.3.1.179, 2.3.1.41), encoded by EABAIN_04200.
- 15 H+ + 10 NADPH + 5 Malonyl-acyl-carrierprotein- + Fatty Acid (n-C5:0 ACP) => 5 H2O + 5 CO2 + 10 NADP + 5 ACP + pentadecanoyl-ACP (n-C15:0ACP) in the cytosol. b-ketoacyl synthetase (C15:0) (EC 2.3.1.179, 2.3.1.41), encoded by EABAIN_04200.
- 15 H+ + 10 NADPH + 5 Malonyl-acyl-carrierprotein- + Iso-C6:0 ACP => 5 H2O + 5 CO2 + 10 NADP + 5 ACP + Iso-C16:0 ACP in the cytosol. b-ketoacyl synthetase (Iso-C16:0) (EC 2.3.1.179, 2.3.1.41), encoded by EABAIN_04200.
- 18 H+ + 12 NADPH + 6 Malonyl-acyl-carrierprotein- + Fatty Acid (n-C5:0 ACP) => 6 H2O + 6 CO2 + 12 NADP + 6 ACP + heptadecanoyl-ACP (n-C17:0ACP) in the cytosol. b-ketoacyl synthetase (C17:0) (EC 2.3.1.179, 2.3.1.41), encoded by EABAIN_04200.
- H+ + Malonyl-acyl-carrierprotein- => CO2 + Acetyl-ACP in the cytosol. MALONYL-ACPDECARBOX-RXN (EC 2.3.1.179, 2.3.1.41), encoded by EABAIN_04200.
- H+ + Malonyl-acyl-carrierprotein- + Acetyl-ACP => CO2 + Acetoacetyl-ACP + ACP in the cytosol. Acyl-[acyl-carrier-protein]:malonyl-[acyl-carrier-protein] C-acyltransferase (decarboxylating) (EC 2.3.1.180), encoded by EABAIN_03965 or EABAIN_04180 or EABAIN_04200. KEGG R04355; MetaNetX MNXR100912.

Genes: EABAIN_02765, EABAIN_04210, EABAIN_03965, EABAIN_04180, EABAIN_04200, EABAIN_02770

Subsystem: octanoyl-[acyl-carrier protein] biosynthesis (mitochondria, yeast)